Pathway: DNA replication - Pseudomonas sp. NyZ201
KEGG pathway psny03030
Organism: Pseudomonas sp. NyZ201 (Prokaryotes > Bacteria > other Gammaproteobacteria > Pseudomonas)
Projected from a reference pathway through KEGG orthologs, so not all of it need apply to this organism.
Only part of this genome's gene assignments is listed here.
Class: Genetic Information Processing > Replication and repair

[Genes]
ligA (ACPFMA_19355): DNA ligase (NAD+) [K01972; EC 6.5.1.2]
ligB (ACPFMA_26505): DNA ligase (NAD+) [K01972; EC 6.5.1.2]
dnaB (ACPFMA_21240): replicative DNA helicase [K02314; EC 5.6.2.3]
dnaB (ACPFMA_26015): replicative DNA helicase [K02314; EC 5.6.2.3]
dnaG (ACPFMA_02540): DNA primase [K02316; EC 2.7.7.101]
polA (ACPFMA_00370): DNA polymerase I [K02335; EC 2.7.7.7]
dnaE (ACPFMA_22595): DNA polymerase III subunit alpha [K02337; EC 2.7.7.7]
dnaN (ACPFMA_00010): DNA polymerase III subunit beta [K02338; EC 2.7.7.7]
holA (ACPFMA_03600): DNA polymerase III subunit delta [K02340; EC 2.7.7.7]
ACPFMA_03805: PolC-type DNA polymerase III [K02342; EC 2.7.7.7]
dnaX (ACPFMA_19295): DNA polymerase III subunit gamma/tau [K02343; EC 2.7.7.7]
rnhA (ACPFMA_18615): ribonuclease HI [K03469; EC 3.1.26.4]
rnhB (ACPFMA_22600): ribonuclease HII [K03470; EC 3.1.26.4]
